Pre-synaptic neuron GSMM (SchroederLabWSU/ecMMU1868-TPS): Reactions with no subsystem (part 1 of 6)
Organism: Mus musculus
2040 reactions and 1850 genes.

- (R)-3-Hydroxybutyrate [extracellular] + H+ [extracellular] -> (R)-3-Hydroxybutyrate [presynaptic cytoplasm] + H+ [presynaptic cytoplasm]. (R)-3-Hydroxybutanoate transport via H+ symport, prec, no gene assigned.
- prot_pool -> prot_A0A023J5X5 in the cytoplasm. usage_prot_A0A023J5X5, encoded by mt-Cytb.
- prot_pool -> prot_A0A023J5X7 in the cytoplasm. usage_prot_A0A023J5X7, encoded by mt-Nd4.
- prot_pool -> prot_A0A023J5X8 in the cytoplasm. usage_prot_A0A023J5X8, encoded by mt-Nd2.
- prot_pool -> prot_A0A023J5Y1 in the cytoplasm. usage_prot_A0A023J5Y1, encoded by mt-Co2.
- prot_pool -> prot_A0A023J5Y7 in the cytoplasm. usage_prot_A0A023J5Y7, encoded by mt-Nd3.
- prot_pool -> prot_A0A023J5Z3 in the cytoplasm. usage_prot_A0A023J5Z3, encoded by mt-Nd6.
- prot_pool -> prot_A0A023J5Z6 in the cytoplasm. usage_prot_A0A023J5Z6, encoded by mt-Nd1.
- prot_pool -> prot_A0A023J612 in the cytoplasm. usage_prot_A0A023J612, encoded by mt-Co1.
- prot_pool -> prot_A0A023J622 in the cytoplasm. usage_prot_A0A023J622, encoded by mt-Co3.
- prot_pool -> prot_A0A068BEQ2 in the cytoplasm. usage_prot_A0A068BEQ2, encoded by Hsd17b8.
- 3-Oxodecanoyl-[acyl-carrier protein] + H+ + NADPH + 0.384548 prot_A0A068BEQ2 + 0.217593 prot_D3Z6C4 -> (R)-3-Hydroxydecanoyl-[acyl-carrier protein] + NADP+ in the cytoplasm. 3-oxoacyl-[acyl-carrier-protein] reductase (n-C10:0), encoded by Cbr4 and Hsd17b8.
- (R)-3-Hydroxydecanoyl-[acyl-carrier protein] + 0.137239 prot_A0A0U1RNJ1 -> H2O + Trans-Dec-2-enoyl-[acyl-carrier protein] in the cytoplasm. 3-hydroxyacyl-[acyl-carrier-protein] dehydratase (n-C10:0), encoded by Fasn.
- H2O + 0.137239 prot_A0A0U1RNJ1 + Trans-Dec-2-enoyl-[acyl-carrier protein] -> (R)-3-Hydroxydecanoyl-[acyl-carrier protein] in the cytoplasm. 3-hydroxyacyl-[acyl-carrier-protein] dehydratase (n-C10:0) (reversible), encoded by Fasn.
- (R)-3-Hydroxydecanoyl-[acyl-carrier protein] -> H2O + Trans-Dec-2-enoyl-[acyl-carrier protein] in the cytoplasm. 3-hydroxyacyl-[acyl-carrier-protein] dehydratase (n-C10:0), encoded by Htd2.
- H2O + Trans-Dec-2-enoyl-[acyl-carrier protein] -> (R)-3-Hydroxydecanoyl-[acyl-carrier protein] in the cytoplasm. 3-hydroxyacyl-[acyl-carrier-protein] dehydratase (n-C10:0) (reversible), encoded by Htd2.
- (R)-3-Hydroxydecanoyl-[acyl-carrier protein] + NADP+ + 0.137239 prot_A0A0U1RNJ1 -> 3-Oxodecanoyl-[acyl-carrier protein] + H+ + NADPH in the cytoplasm. 3-oxoacyl-[acyl-carrier-protein] reductase (n-C10:0) (reversible), encoded by Fasn.
- 3-Oxodecanoyl-[acyl-carrier protein] + H+ + NADPH + 0.137239 prot_A0A0U1RNJ1 -> (R)-3-Hydroxydecanoyl-[acyl-carrier protein] + NADP+ in the cytoplasm. 3-oxoacyl-[acyl-carrier-protein] reductase (n-C10:0), encoded by Fasn.
- (R)-3-Hydroxydecanoyl-[acyl-carrier protein] + NADP+ + 0.951932 prot_A0A068BEQ2 + 0.538642 prot_D3Z6C4 -> 3-Oxodecanoyl-[acyl-carrier protein] + H+ + NADPH in the cytoplasm. 3-oxoacyl-[acyl-carrier-protein] reductase (n-C10:0) (reversible), encoded by Cbr4 and Hsd17b8.
- H+ + NADH + 0.137239 prot_A0A0U1RNJ1 + Trans-Dec-2-enoyl-[acyl-carrier protein] -> Decanoyl-ACP (n-C10:0ACP) + NAD+ in the cytoplasm. Decanoyl acyl carrier proteinmalonyl CoA C acyltransferase, encoded by Fasn.
- Decanoyl-ACP (n-C10:0ACP) + Malonyl-[acyl-carrier protein] + 945.236 prot_A0A0U1RNJ1 -> 3-Oxododecanoyl-[acyl-carrier protein] + Acyl carrier protein + CO2 in the cytoplasm. 3-oxoacyl-[acyl-carrier-protein] synthase (n-C12:0), encoded by Fasn.
- 3-Oxododecanoyl-[acyl-carrier protein] + H+ + NADPH + 0.137239 prot_A0A0U1RNJ1 -> (R)-3-Hydroxydodecanoyl-[acyl-carrier protein] + NADP+ in the cytoplasm. 3-oxoacyl-[acyl-carrier-protein] reductase (n-C12:0), encoded by Fasn.
- (R)-3-Hydroxydodecanoyl-[acyl-carrier protein] + 0.137239 prot_A0A0U1RNJ1 -> H2O + Trans-Dodec-2-enoyl-[acyl-carrier protein] in the cytoplasm. 3-hydroxyacyl-[acyl-carrier-protein] dehydratase (n-C12:0), encoded by Fasn.
- H2O + 0.137239 prot_A0A0U1RNJ1 + Trans-Dodec-2-enoyl-[acyl-carrier protein] -> (R)-3-Hydroxydodecanoyl-[acyl-carrier protein] in the cytoplasm. 3-hydroxyacyl-[acyl-carrier-protein] dehydratase (n-C12:0) (reversible), encoded by Fasn.
- (R)-3-Hydroxydodecanoyl-[acyl-carrier protein] -> H2O + Trans-Dodec-2-enoyl-[acyl-carrier protein] in the cytoplasm. 3-hydroxyacyl-[acyl-carrier-protein] dehydratase (n-C12:0), encoded by Htd2.
- H2O + Trans-Dodec-2-enoyl-[acyl-carrier protein] -> (R)-3-Hydroxydodecanoyl-[acyl-carrier protein] in the cytoplasm. 3-hydroxyacyl-[acyl-carrier-protein] dehydratase (n-C12:0) (reversible), encoded by Htd2.
- (R)-3-Hydroxydodecanoyl-[acyl-carrier protein] + NADP+ + 0.137239 prot_A0A0U1RNJ1 -> 3-Oxododecanoyl-[acyl-carrier protein] + H+ + NADPH in the cytoplasm. 3-oxoacyl-[acyl-carrier-protein] reductase (n-C12:0) (reversible), encoded by Fasn.
- 3-Oxododecanoyl-[acyl-carrier protein] + H+ + NADPH + 0.384548 prot_A0A068BEQ2 + 0.217593 prot_D3Z6C4 -> (R)-3-Hydroxydodecanoyl-[acyl-carrier protein] + NADP+ in the cytoplasm. 3-oxoacyl-[acyl-carrier-protein] reductase (n-C12:0), encoded by Cbr4 and Hsd17b8.
- (R)-3-Hydroxydodecanoyl-[acyl-carrier protein] + NADP+ + 0.951932 prot_A0A068BEQ2 + 0.538642 prot_D3Z6C4 -> 3-Oxododecanoyl-[acyl-carrier protein] + H+ + NADPH in the cytoplasm. 3-oxoacyl-[acyl-carrier-protein] reductase (n-C12:0) (reversible), encoded by Cbr4 and Hsd17b8.
- H+ + NADPH + 0.137239 prot_A0A0U1RNJ1 + Trans-Dodec-2-enoyl-[acyl-carrier protein] -> Dodecanoyl-ACP (n-C12:0ACP) + NADP+ in the cytoplasm. Enoyl-[acyl-carrier-protein] reductase (NADPH) (n-C12:0), encoded by Fasn.
- Dodecanoyl-ACP (n-C12:0ACP) + Malonyl-[acyl-carrier protein] + 945.236 prot_A0A0U1RNJ1 -> 3-Oxotetradecanoyl-[acyl-carrier protein] + Acyl carrier protein + CO2 in the cytoplasm. 3-oxoacyl-[acyl-carrier-protein] synthase (n-C14:0), encoded by Fasn.
- 3-Oxotetradecanoyl-[acyl-carrier protein] + H+ + NADPH + 0.137239 prot_A0A0U1RNJ1 -> (R)-3-Hydroxytetradecanoyl-[acyl-carrier protein] + NADP+ in the cytoplasm. 3-oxoacyl-[acyl-carrier-protein] reductase (n-C14:0), encoded by Fasn.
- (R)-3-Hydroxytetradecanoyl-[acyl-carrier protein] + 0.137239 prot_A0A0U1RNJ1 -> H2O + Trans-Tetradec-2-enoyl-[acyl-carrier protein] in the cytoplasm. 3-hydroxyacyl-[acyl-carrier-protein] dehydratase (n-C14:0), encoded by Fasn.
- H2O + 0.137239 prot_A0A0U1RNJ1 + Trans-Tetradec-2-enoyl-[acyl-carrier protein] -> (R)-3-Hydroxytetradecanoyl-[acyl-carrier protein] in the cytoplasm. 3-hydroxyacyl-[acyl-carrier-protein] dehydratase (n-C14:0) (reversible), encoded by Fasn.
- (R)-3-Hydroxytetradecanoyl-[acyl-carrier protein] -> H2O + Trans-Tetradec-2-enoyl-[acyl-carrier protein] in the cytoplasm. 3-hydroxyacyl-[acyl-carrier-protein] dehydratase (n-C14:0), encoded by Htd2.
- H2O + Trans-Tetradec-2-enoyl-[acyl-carrier protein] -> (R)-3-Hydroxytetradecanoyl-[acyl-carrier protein] in the cytoplasm. 3-hydroxyacyl-[acyl-carrier-protein] dehydratase (n-C14:0) (reversible), encoded by Htd2.
- (R)-3-Hydroxytetradecanoyl-[acyl-carrier protein] + NADP+ + 0.137239 prot_A0A0U1RNJ1 -> 3-Oxotetradecanoyl-[acyl-carrier protein] + H+ + NADPH in the cytoplasm. 3-oxoacyl-[acyl-carrier-protein] reductase (n-C14:0) (reversible), encoded by Fasn.
- 3-Oxotetradecanoyl-[acyl-carrier protein] + H+ + NADPH + 0.384548 prot_A0A068BEQ2 + 0.217593 prot_D3Z6C4 -> (R)-3-Hydroxytetradecanoyl-[acyl-carrier protein] + NADP+ in the cytoplasm. 3-oxoacyl-[acyl-carrier-protein] reductase (n-C14:0), encoded by Cbr4 and Hsd17b8.
- (R)-3-Hydroxytetradecanoyl-[acyl-carrier protein] + NADP+ + 0.951932 prot_A0A068BEQ2 + 0.538642 prot_D3Z6C4 -> 3-Oxotetradecanoyl-[acyl-carrier protein] + H+ + NADPH in the cytoplasm. 3-oxoacyl-[acyl-carrier-protein] reductase (n-C14:0) (reversible), encoded by Cbr4 and Hsd17b8.
- H+ + NADH + 0.137239 prot_A0A0U1RNJ1 + Trans-Tetradec-2-enoyl-[acyl-carrier protein] -> Myristoyl-ACP (n-C14:0ACP) + NAD+ in the cytoplasm. Tetradecanoyl-[acp] synthesis, encoded by Fasn.
- Malonyl-[acyl-carrier protein] + Myristoyl-ACP (n-C14:0ACP) + 945.236 prot_A0A0U1RNJ1 -> 3-Oxohexadecanoyl-[acyl-carrier protein] + Acyl carrier protein + CO2 in the cytoplasm. Tetradecanoyl acyl carrier proteinmalonyl acyl carrier protein C acyltransferase, encoded by Fasn.
- 3-Oxohexadecanoyl-[acyl-carrier protein] + H+ + NADPH + 0.137239 prot_A0A0U1RNJ1 -> R-3-hydroxypalmitoyl-[acyl-carrier protein] + NADP+ in the cytoplasm. 3-oxoacyl-[acyl-carrier-protein] reductase (n-C16:0), encoded by Fasn.
- R-3-hydroxypalmitoyl-[acyl-carrier protein] + 0.137239 prot_A0A0U1RNJ1 -> H2O + Trans-Hexadec-2-enoyl-[acyl-carrier protein] in the cytoplasm. 3-hydroxyacyl-[acyl-carrier-protein] dehydratase (n-C16:0), encoded by Fasn.
- H2O + 0.137239 prot_A0A0U1RNJ1 + Trans-Hexadec-2-enoyl-[acyl-carrier protein] -> R-3-hydroxypalmitoyl-[acyl-carrier protein] in the cytoplasm. 3-hydroxyacyl-[acyl-carrier-protein] dehydratase (n-C16:0) (reversible), encoded by Fasn.
- R-3-hydroxypalmitoyl-[acyl-carrier protein] -> H2O + Trans-Hexadec-2-enoyl-[acyl-carrier protein] in the cytoplasm. 3-hydroxyacyl-[acyl-carrier-protein] dehydratase (n-C16:0), encoded by Htd2.
- H2O + Trans-Hexadec-2-enoyl-[acyl-carrier protein] -> R-3-hydroxypalmitoyl-[acyl-carrier protein] in the cytoplasm. 3-hydroxyacyl-[acyl-carrier-protein] dehydratase (n-C16:0) (reversible), encoded by Htd2.
- R-3-hydroxypalmitoyl-[acyl-carrier protein] + NADP+ + 0.137239 prot_A0A0U1RNJ1 -> 3-Oxohexadecanoyl-[acyl-carrier protein] + H+ + NADPH in the cytoplasm. 3-oxoacyl-[acyl-carrier-protein] reductase (n-C16:0) (reversible), encoded by Fasn.
- 3-Oxohexadecanoyl-[acyl-carrier protein] + H+ + NADPH + 0.384548 prot_A0A068BEQ2 + 0.217593 prot_D3Z6C4 -> R-3-hydroxypalmitoyl-[acyl-carrier protein] + NADP+ in the cytoplasm. 3-oxoacyl-[acyl-carrier-protein] reductase (n-C16:0), encoded by Cbr4 and Hsd17b8.
- R-3-hydroxypalmitoyl-[acyl-carrier protein] + NADP+ + 0.951932 prot_A0A068BEQ2 + 0.538642 prot_D3Z6C4 -> 3-Oxohexadecanoyl-[acyl-carrier protein] + H+ + NADPH in the cytoplasm. 3-oxoacyl-[acyl-carrier-protein] reductase (n-C16:0) (reversible), encoded by Cbr4 and Hsd17b8.
- H+ + NADPH + 0.137239 prot_A0A0U1RNJ1 + Trans-Hexadec-2-enoyl-[acyl-carrier protein] -> NADP+ + Palmitoyl-ACP (n-C16:0ACP) in the cytoplasm. hexadecanoyl-[acp]:NADP+ trans-2-oxidoreductase, encoded by Fasn.
- H+ + NADPH + Oxygen + Palmitoyl-ACP (n-C16:0ACP) + 0.912804 prot_standard -> 2 H2O + Hexadecenoyl-[acyl-carrier protein] + NADP+ in the cytoplasm. hexadecanoyl-[acp]:NADP+ trans-2-oxidoreductase, no gene assigned.
- H2O + Hexadecenoyl-[acyl-carrier protein] + 0.912804 prot_standard -> Acyl carrier protein + H+ + Hexadecenoate (N-C16:1) in the cytoplasm. Fatty-acyl-ACP hydrolase (EC 3.1.2.14), no gene assigned.
- Acyl carrier protein + Acetyl Coenzyme A + 0.137239 prot_A0A0U1RNJ1 -> Acetyl-ACP + CoA in the cytoplasm. Acetyl-CoA ACP transacylase (EC 2.3.1.-, 2.3.1.179, 2.3.1.180), encoded by Fasn.
- Acetyl-ACP + Malonyl-[acyl-carrier protein] + 945.236 prot_A0A0U1RNJ1 -> Acyl carrier protein + Acetoacetyl-ACP + CO2 in the cytoplasm. Beta-ketoacyl-ACP synthase, encoded by Fasn.
- Acyl carrier protein + H+ + Malonyl Coenzyme A + 0.137239 prot_A0A0U1RNJ1 -> CoA + Malonyl-[acyl-carrier protein] in the cytoplasm. Malonyl-CoA-ACP transacylase (EC 2.3.1.39, 2.3.1.85), encoded by Fasn.
- Malonyl-[acyl-carrier protein] + Octanoyl-ACP (n-C8:0ACP) + 945.236 prot_A0A0U1RNJ1 -> 3-Oxodecanoyl-[acyl-carrier protein] + Acyl carrier protein + CO2 in the cytoplasm. 3-oxoacyl-[acyl-carrier-protein] synthase (n-C10:0), encoded by Fasn.
- Malonyl-[acyl-carrier protein] + Octanoyl-ACP (n-C8:0ACP) + 168.903 prot_Q148P2 -> 3-Oxodecanoyl-[acyl-carrier protein] + Acyl carrier protein + CO2 in the cytoplasm. 3-oxoacyl-[acyl-carrier-protein] synthase (n-C10:0), encoded by Oxsm.
- Decanoyl-ACP (n-C10:0ACP) + Malonyl-[acyl-carrier protein] + 168.903 prot_Q148P2 -> 3-Oxododecanoyl-[acyl-carrier protein] + Acyl carrier protein + CO2 in the cytoplasm. 3-oxoacyl-[acyl-carrier-protein] synthase (n-C12:0), encoded by Oxsm.
- Dodecanoyl-ACP (n-C12:0ACP) + Malonyl-[acyl-carrier protein] + 168.903 prot_Q148P2 -> 3-Oxotetradecanoyl-[acyl-carrier protein] + Acyl carrier protein + CO2 in the cytoplasm. 3-oxoacyl-[acyl-carrier-protein] synthase (n-C14:0), encoded by Oxsm.
- Butyryl-ACP (n-C4:0ACP) + Malonyl-[acyl-carrier protein] + 945.236 prot_A0A0U1RNJ1 -> 3-Oxohexanoyl-[acyl-carrier protein] + Acyl carrier protein + CO2 in the cytoplasm. 3-oxoacyl-[acyl-carrier-protein] synthase (n-C6:0), encoded by Fasn.
- 3-Oxohexanoyl-[acyl-carrier protein] + H+ + NADPH + 0.137239 prot_A0A0U1RNJ1 -> (R)-3-Hydroxyhexanoyl-[acyl-carrier protein] + NADP+ in the cytoplasm. 3-oxoacyl-[acyl-carrier-protein] reductase (n-C6:0), encoded by Fasn.
- (R)-3-Hydroxyhexanoyl-[acyl-carrier protein] + 0.137239 prot_A0A0U1RNJ1 -> H2O + Trans-Hex-2-enoyl-[acyl-carrier protein] in the cytoplasm. 3-hydroxyacyl-[acyl-carrier-protein] dehydratase (n-C6:0), encoded by Fasn.
- H2O + 0.137239 prot_A0A0U1RNJ1 + Trans-Hex-2-enoyl-[acyl-carrier protein] -> (R)-3-Hydroxyhexanoyl-[acyl-carrier protein] in the cytoplasm. 3-hydroxyacyl-[acyl-carrier-protein] dehydratase (n-C6:0) (reversible), encoded by Fasn.
- (R)-3-Hydroxyhexanoyl-[acyl-carrier protein] -> H2O + Trans-Hex-2-enoyl-[acyl-carrier protein] in the cytoplasm. 3-hydroxyacyl-[acyl-carrier-protein] dehydratase (n-C6:0), encoded by Htd2.
- H2O + Trans-Hex-2-enoyl-[acyl-carrier protein] -> (R)-3-Hydroxyhexanoyl-[acyl-carrier protein] in the cytoplasm. 3-hydroxyacyl-[acyl-carrier-protein] dehydratase (n-C6:0) (reversible), encoded by Htd2.
- (R)-3-Hydroxyhexanoyl-[acyl-carrier protein] + NADP+ + 0.137239 prot_A0A0U1RNJ1 -> 3-Oxohexanoyl-[acyl-carrier protein] + H+ + NADPH in the cytoplasm. 3-oxoacyl-[acyl-carrier-protein] reductase (n-C6:0) (reversible), encoded by Fasn.
- 3-Oxohexanoyl-[acyl-carrier protein] + H+ + NADPH + 0.384548 prot_A0A068BEQ2 + 0.217593 prot_D3Z6C4 -> (R)-3-Hydroxyhexanoyl-[acyl-carrier protein] + NADP+ in the cytoplasm. 3-oxoacyl-[acyl-carrier-protein] reductase (n-C6:0), encoded by Cbr4 and Hsd17b8.
- (R)-3-Hydroxyhexanoyl-[acyl-carrier protein] + NADP+ + 0.951932 prot_A0A068BEQ2 + 0.538642 prot_D3Z6C4 -> 3-Oxohexanoyl-[acyl-carrier protein] + H+ + NADPH in the cytoplasm. 3-oxoacyl-[acyl-carrier-protein] reductase (n-C6:0) (reversible), encoded by Cbr4 and Hsd17b8.
- H+ + NADH + 0.137239 prot_A0A0U1RNJ1 + Trans-Hex-2-enoyl-[acyl-carrier protein] -> Hexanoyl-ACP (n-C6:0ACP) + NAD+ in the cytoplasm. Enoyl-[acyl-carrier-protein] reductase (NADH) (n-C6:0), encoded by Fasn.
- Hexanoyl-ACP (n-C6:0ACP) + Malonyl-[acyl-carrier protein] + 945.236 prot_A0A0U1RNJ1 -> 3-Oxooctanoyl-[acyl-carrier protein] + Acyl carrier protein + CO2 in the cytoplasm. 3-oxoacyl-[acyl-carrier-protein] synthase (n-C8:0), encoded by Fasn.
- 3-Oxooctanoyl-[acyl-carrier protein] + H+ + NADPH + 0.137239 prot_A0A0U1RNJ1 -> (R)-3-Hydroxyoctanoyl-[acyl-carrier protein] + NADP+ in the cytoplasm. 3-oxoacyl-[acyl-carrier-protein] reductase (n-C8:0), encoded by Fasn.
- (R)-3-Hydroxyoctanoyl-[acyl-carrier protein] + 0.137239 prot_A0A0U1RNJ1 -> H2O + Trans-Oct-2-enoyl-[acyl-carrier protein] in the cytoplasm. 3-hydroxyacyl-[acyl-carrier-protein] dehydratase (n-C8:0), encoded by Fasn.
- H2O + 0.137239 prot_A0A0U1RNJ1 + Trans-Oct-2-enoyl-[acyl-carrier protein] -> (R)-3-Hydroxyoctanoyl-[acyl-carrier protein] in the cytoplasm. 3-hydroxyacyl-[acyl-carrier-protein] dehydratase (n-C8:0) (reversible), encoded by Fasn.
- (R)-3-Hydroxyoctanoyl-[acyl-carrier protein] -> H2O + Trans-Oct-2-enoyl-[acyl-carrier protein] in the cytoplasm. 3-hydroxyacyl-[acyl-carrier-protein] dehydratase (n-C8:0), encoded by Htd2.
- H2O + Trans-Oct-2-enoyl-[acyl-carrier protein] -> (R)-3-Hydroxyoctanoyl-[acyl-carrier protein] in the cytoplasm. 3-hydroxyacyl-[acyl-carrier-protein] dehydratase (n-C8:0) (reversible), encoded by Htd2.
- (R)-3-Hydroxyoctanoyl-[acyl-carrier protein] + NADP+ + 0.137239 prot_A0A0U1RNJ1 -> 3-Oxooctanoyl-[acyl-carrier protein] + H+ + NADPH in the cytoplasm. 3-oxoacyl-[acyl-carrier-protein] reductase (n-C8:0) (reversible), encoded by Fasn.
- 3-Oxooctanoyl-[acyl-carrier protein] + H+ + NADPH + 0.384548 prot_A0A068BEQ2 + 0.217593 prot_D3Z6C4 -> (R)-3-Hydroxyoctanoyl-[acyl-carrier protein] + NADP+ in the cytoplasm. 3-oxoacyl-[acyl-carrier-protein] reductase (n-C8:0), encoded by Cbr4 and Hsd17b8.
- (R)-3-Hydroxyoctanoyl-[acyl-carrier protein] + NADP+ + 0.951932 prot_A0A068BEQ2 + 0.538642 prot_D3Z6C4 -> 3-Oxooctanoyl-[acyl-carrier protein] + H+ + NADPH in the cytoplasm. 3-oxoacyl-[acyl-carrier-protein] reductase (n-C8:0) (reversible), encoded by Cbr4 and Hsd17b8.
- H+ + NADH + 0.137239 prot_A0A0U1RNJ1 + Trans-Oct-2-enoyl-[acyl-carrier protein] -> NAD+ + Octanoyl-ACP (n-C8:0ACP) in the cytoplasm. Enoyl-[acyl-carrier-protein] reductase (NADH) (n-C8:0), encoded by Fasn.
- NAD+ + Octanoyl-ACP (n-C8:0ACP) + 0.137239 prot_A0A0U1RNJ1 -> H+ + NADH + Trans-Oct-2-enoyl-[acyl-carrier protein] in the cytoplasm. Enoyl-[acyl-carrier-protein] reductase (NADH) (n-C8:0) (reversible), encoded by Fasn.
- H+ + NADH + 0.0133268 prot_A2A845 + Trans-Oct-2-enoyl-[acyl-carrier protein] -> NAD+ + Octanoyl-ACP (n-C8:0ACP) in the cytoplasm. Enoyl-[acyl-carrier-protein] reductase (NADH) (n-C8:0), encoded by Mecr.
- NAD+ + Octanoyl-ACP (n-C8:0ACP) + 0.634345 prot_A2A845 -> H+ + NADH + Trans-Oct-2-enoyl-[acyl-carrier protein] in the cytoplasm. Enoyl-[acyl-carrier-protein] reductase (NADH) (n-C8:0) (reversible), encoded by Mecr.
- H2O + Octanoyl-ACP (n-C8:0ACP) -> Acyl carrier protein + H+ + Octanoate (N-C8:0) in the cytoplasm. Fatty-acyl-ACP hydrolase (EC 3.1.2.21), encoded by Olah.
- Hexanoyl-ACP (n-C6:0ACP) + Malonyl-[acyl-carrier protein] + 168.903 prot_Q148P2 -> 3-Oxooctanoyl-[acyl-carrier protein] + Acyl carrier protein + CO2 in the cytoplasm. 3-oxoacyl-[acyl-carrier-protein] synthase (n-C8:0), encoded by Oxsm.
- Hexanoyl-ACP (n-C6:0ACP) + NAD+ + 0.137239 prot_A0A0U1RNJ1 -> H+ + NADH + Trans-Hex-2-enoyl-[acyl-carrier protein] in the cytoplasm. Enoyl-[acyl-carrier-protein] reductase (NADH) (n-C6:0) (reversible), encoded by Fasn.
- H+ + NADH + 0.0133268 prot_A2A845 + Trans-Hex-2-enoyl-[acyl-carrier protein] -> Hexanoyl-ACP (n-C6:0ACP) + NAD+ in the cytoplasm. Enoyl-[acyl-carrier-protein] reductase (NADH) (n-C6:0), encoded by Mecr.
- Hexanoyl-ACP (n-C6:0ACP) + NAD+ + 0.634345 prot_A2A845 -> H+ + NADH + Trans-Hex-2-enoyl-[acyl-carrier protein] in the cytoplasm. Enoyl-[acyl-carrier-protein] reductase (NADH) (n-C6:0) (reversible), encoded by Mecr.
- H2O + Hexanoyl-ACP (n-C6:0ACP) + 0.912804 prot_standard -> Acyl carrier protein + H+ + Hexanoate (N-C6:0) in the cytoplasm. Fatty-acyl-ACP hydrolase, no gene assigned.
- Butyryl-ACP (n-C4:0ACP) + Malonyl-[acyl-carrier protein] + 168.903 prot_Q148P2 -> 3-Oxohexanoyl-[acyl-carrier protein] + Acyl carrier protein + CO2 in the cytoplasm. 3-oxoacyl-[acyl-carrier-protein] synthase (n-C6:0), encoded by Oxsm.
- Acetyl-ACP + Malonyl-[acyl-carrier protein] + 168.903 prot_Q148P2 -> Acyl carrier protein + Acetoacetyl-ACP + CO2 in the cytoplasm. Beta-ketoacyl-ACP synthase, encoded by Oxsm.
- Acetoacetyl-ACP + H+ + NADPH + 0.137239 prot_A0A0U1RNJ1 -> (R)-3-Hydroxybutanoyl-[acp] + NADP+ in the cytoplasm. 3R 3 Hydroxybutanoyl acyl carrier proteinNADP oxidoreductase (EC 1.1.1.100), encoded by Fasn.
- (R)-3-Hydroxybutanoyl-[acp] + 0.137239 prot_A0A0U1RNJ1 -> But-2-enoyl-[acyl-carrier protein] + H2O in the cytoplasm. 3R 3 Hydroxybutanoyl acyl carrier protein hydro lyase, encoded by Fasn.
- But-2-enoyl-[acyl-carrier protein] + H+ + NADPH + 0.137239 prot_A0A0U1RNJ1 -> Butyryl-ACP (n-C4:0ACP) + NADP+ in the cytoplasm. Enoyl-[acyl-carrier-protein] reductase (NADPH) (n-C4:0), encoded by Fasn.
- Butyryl-ACP (n-C4:0ACP) + H2O + 0.912804 prot_standard -> Acyl carrier protein + Butyrate + H+ in the cytoplasm. Butyryl-ACP hydrolysis, no gene assigned.
- Butyryl-ACP (n-C4:0ACP) + NADP+ + 0.137239 prot_A0A0U1RNJ1 -> But-2-enoyl-[acyl-carrier protein] + H+ + NADPH in the cytoplasm. Enoyl-[acyl-carrier-protein] reductase (NADPH) (n-C4:0) (reversible), encoded by Fasn.
- But-2-enoyl-[acyl-carrier protein] + H+ + NADPH + 0.251741 prot_A2A845 -> Butyryl-ACP (n-C4:0ACP) + NADP+ in the cytoplasm. Enoyl-[acyl-carrier-protein] reductase (NADPH) (n-C4:0), encoded by Mecr.
- Butyryl-ACP (n-C4:0ACP) + NADP+ + 0.77893 prot_A2A845 -> But-2-enoyl-[acyl-carrier protein] + H+ + NADPH in the cytoplasm. Enoyl-[acyl-carrier-protein] reductase (NADPH) (n-C4:0) (reversible), encoded by Mecr.
- But-2-enoyl-[acyl-carrier protein] + H2O + 0.137239 prot_A0A0U1RNJ1 -> (R)-3-Hydroxybutanoyl-[acp] in the cytoplasm. 3R 3 Hydroxybutanoyl acyl carrier protein hydro lyase (reversible), encoded by Fasn.
- (R)-3-Hydroxybutanoyl-[acp] -> But-2-enoyl-[acyl-carrier protein] + H2O in the cytoplasm. 3R 3 Hydroxybutanoyl acyl carrier protein hydro lyase, encoded by Htd2.
- But-2-enoyl-[acyl-carrier protein] + H2O -> (R)-3-Hydroxybutanoyl-[acp] in the cytoplasm. 3R 3 Hydroxybutanoyl acyl carrier protein hydro lyase (reversible), encoded by Htd2.
- (R)-3-Hydroxybutanoyl-[acp] + NADP+ + 0.137239 prot_A0A0U1RNJ1 -> Acetoacetyl-ACP + H+ + NADPH in the cytoplasm. 3R 3 Hydroxybutanoyl acyl carrier proteinNADP oxidoreductase (reversible) (EC 1.1.1.100), encoded by Fasn.
- Acetoacetyl-ACP + H+ + NADPH + 0.384548 prot_A0A068BEQ2 + 0.217593 prot_D3Z6C4 -> (R)-3-Hydroxybutanoyl-[acp] + NADP+ in the cytoplasm. 3R 3 Hydroxybutanoyl acyl carrier proteinNADP oxidoreductase (EC 1.1.1.100), encoded by Cbr4 and Hsd17b8.
- (R)-3-Hydroxybutanoyl-[acp] + NADP+ + 0.951932 prot_A0A068BEQ2 + 0.538642 prot_D3Z6C4 -> Acetoacetyl-ACP + H+ + NADPH in the cytoplasm. 3R 3 Hydroxybutanoyl acyl carrier proteinNADP oxidoreductase (reversible) (EC 1.1.1.100), encoded by Cbr4 and Hsd17b8.
- Malonyl-[acyl-carrier protein] + Myristoyl-ACP (n-C14:0ACP) + 168.903 prot_Q148P2 -> 3-Oxohexadecanoyl-[acyl-carrier protein] + Acyl carrier protein + CO2 in the cytoplasm. Tetradecanoyl acyl carrier proteinmalonyl acyl carrier protein C acyltransferase, encoded by Oxsm.
- Malonyl-[acyl-carrier protein] + Palmitoyl-ACP (n-C16:0ACP) + 168.903 prot_Q148P2 -> 3-Oxooctadecanoyl-[acyl-carrier protein] + Acyl carrier protein + CO2 in the cytoplasm. 3-oxoacyl-[acyl-carrier-protein] synthase (n-C14:0) (EC 2.3.1.41, 2.3.1.179), encoded by Oxsm.
- 3-Oxooctadecanoyl-[acyl-carrier protein] + H+ + NADPH + 0.912804 prot_standard -> (R)-3-Hydroxyoctadecanoyl-[acyl-carrier protein] + NADP+ in the cytoplasm. 3-oxoacyl-[acyl-carrier-protein] reductase (EC 1.1.1.100), no gene assigned.
- (R)-3-Hydroxyoctadecanoyl-[acyl-carrier protein] + NADP+ + 0.912804 prot_standard -> 3-Oxooctadecanoyl-[acyl-carrier protein] + H+ + NADPH in the cytoplasm. 3-oxoacyl-[acyl-carrier-protein] reductase (reversible) (EC 1.1.1.100), no gene assigned.
- (R)-3-Hydroxyoctadecanoyl-[acyl-carrier protein] + 0.912804 prot_standard -> H2O + Trans-octadec-2-enoyl-[acyl-carrier protein] in the cytoplasm. 3-oxoacyl-[acyl-carrier-protein] reductase (EC 4.2.1.59), no gene assigned.
- H2O + 0.912804 prot_standard + Trans-octadec-2-enoyl-[acyl-carrier protein] -> (R)-3-Hydroxyoctadecanoyl-[acyl-carrier protein] in the cytoplasm. 3-oxoacyl-[acyl-carrier-protein] reductase (reversible) (EC 4.2.1.59), no gene assigned.
- H+ + NADH + 0.912804 prot_standard + Trans-octadec-2-enoyl-[acyl-carrier protein] -> NAD+ + Octadecanoyl-ACP (n-C18:0ACP) in the cytoplasm. octadecanoyl-[acp] reductase (EC 1.3.1.9), no gene assigned.
- H2O + Octadecanoyl-ACP (n-C18:0ACP) + 0.912804 prot_standard -> Acyl carrier protein + H+ + Octadecanoate (N-C18:0) in the cytoplasm. Fatty-acyl-ACP hydrolase, Octadecanoate (EC 3.1.2.14), no gene assigned.
- 0.036 Docosahexaenoic acid, C22:6 + 0.0113 Eicosenoic acid, C20:1 + 0.0172 Adrenic Acid + 0.0858 Arachidonate + 0.011 Docosapentaenoic Acid + 0.0131 Dihomo-Gamma-Linolenate + 0.257 Hexadecanoate (N-C16:0) + 0.0495 Hexadecenoate (N-C16:1) + 0.0085 Margaric Acid + 0.205 Linoleate + 0.0147 Alpha-Linolenate + 0.0916 Octadecanoate (N-C18:0) + 0.1763 Octadecenoate (N-C18:1) + 0.912804 prot_standard + 0.009 Pentadecanoic Acid + 0.014 Tetradecanoic Acid -> 0.0001 Total fatty acid in the cytoplasm. Fatty acid synthesis reaction, lipid content, no gene assigned.
- 0.0002 Total fatty acid + Glycerophosphocholine + 2 H+ + 0.912804 prot_standard -> 2 H2O + 0.0001 Phosphatidylcholine in the cytoplasm. PC(phosphatidylcholine) headgroup acylation using average fatty acid pool, no gene assigned.
- 0.505626 L-Alanine [cytoplasm] + 0.35926 L-Arginine [cytoplasm] + 0.279425 L-Asparagine [cytoplasm] + 0.352607 L-Aspartate [cytoplasm] + 20.745 ATP [cytoplasm] + 0.1495 Cholesterol [cytoplasm] + 0.003145 Cardiolipin [cytoplasm] + 0.039036 Cytidine-5'-Triphosphate [cytoplasm] + 0.046571 L-Cysteine [cytoplasm] + 0.013183 Deoxyadenosine Triphosphate [nucleus] + 0.009442 Deoxycytidine-5'-Triphosphate [nucleus] + 0.009898 Deoxyguanosine-5'-Triphosphate [nucleus] + 0.013091 Deoxythymidine-5'-Triphosphate [nucleus] + 0.275194 D-Glucose 6-Phosphate [cytoplasm] + 0.325996 L-Glutamine [cytoplasm] + 0.385872 L-Glutamate [cytoplasm] + 0.538891 Glycine [cytoplasm] + 0.036117 GTP [cytoplasm] + 20.6508 H2O [cytoplasm] + 0.126406 L-Histidine [cytoplasm] + 0.286078 L-Isoleucine [cytoplasm] + 0.545544 L-Leucine [cytoplasm] + 0.592114 L-Lysine [cytoplasm] + 0.153018 L-Methionine [cytoplasm] + 0.0273 1-Phosphatidyl-1D-Myo-Inositol [cytoplasm] + 2.625e-05 Phosphatidylcholine [cytoplasm] + 0.0535 Phosphatidylethanolamine [cytoplasm] + 0.0034 Phosphatidylglycerol [cytoplasm] + 0.259466 L-Phenylalanine [cytoplasm] + 0.412484 L-Proline [cytoplasm] + 0.912804 prot_standard [cytoplasm] + 0.02376 Phosphatidylserine [cytoplasm] + 0.392525 L-Serine [cytoplasm] + 0.01611 Sphingomyelin [cytoplasm] + 0.31269 L-Threonine [cytoplasm] + 0.013306 L-Tryptophan [cytoplasm] + 0.159671 L-Tyrosine [cytoplasm] + 0.053446 Uridine-5'-TrIphosphate [cytoplasm] + 0.352607 L-Valine [cytoplasm] -> 20.6508 ADP [cytoplasm] + 20.6508 H+ [cytoplasm] + 20.6508 Orthophosphate [cytoplasm]. Generic Human Biomass Reaction, no gene assigned.
- Cholesterol + 0.0001 Phosphatidylcholine + 3.14734 prot_Q792D1 -> 0.0001 Pooled cholesterol ester + 0.0001 Lysophosphatidylcholine pool, average acyl composition in the cytoplasm. Lecithin–cholesterol acyltransferase, pooled phosphatidylcholine (EC 2.3.1.43), encoded by Lcat.
- 0.0001 Total fatty acid + H+ + 0.0001 Lysophosphatidylcholine pool, average acyl composition + 0.912804 prot_standard -> H2O + 0.0001 Phosphatidylcholine in the cytoplasm. Reacylation of pooled lysophosphatidylcholine using average fatty acid pool, no gene assigned.
- H2O + 0.0001 Phosphatidylcholine + 9.31752e-05 prot_P97819 -> 0.0001 Total fatty acid + H+ + 0.0001 Lysophosphatidylcholine pool, average acyl composition in the cytoplasm. Phospholipase hydrolysis of pooled phosphatidylcholine, encoded by Pla2g6.
- H2O + 0.0001 Phosphatidylcholine + 1.67967e-05 prot_V5TDK8 -> 0.0001 Total fatty acid + H+ + 0.0001 Lysophosphatidylcholine pool, average acyl composition in the cytoplasm. Phospholipase hydrolysis of pooled phosphatidylcholine, encoded by Pla2g2a.
- H2O + 0.0001 Phosphatidylcholine + 5.90169e-05 prot_Q6AXH0 -> 0.0001 Total fatty acid + H+ + 0.0001 Lysophosphatidylcholine pool, average acyl composition in the cytoplasm. Phospholipase hydrolysis of pooled phosphatidylcholine, encoded by Pla2g3.
- H2O + 0.0001 Phosphatidylcholine + 8.86621e-05 prot_P47713 -> 0.0001 Total fatty acid + H+ + 0.0001 Lysophosphatidylcholine pool, average acyl composition in the cytoplasm. Phospholipase hydrolysis of pooled phosphatidylcholine, encoded by Pla2g4a.
- H2O + 0.0001 Phosphatidylcholine + 1.48772e-05 prot_A0A0G2JH03 -> 0.0001 Total fatty acid + H+ + 0.0001 Lysophosphatidylcholine pool, average acyl composition in the cytoplasm. Phospholipase hydrolysis of pooled phosphatidylcholine, encoded by Pla2g12a.
- H2O + 0.0001 Phosphatidylcholine + 1.66032e-05 prot_Q6GTW1 -> 0.0001 Total fatty acid + H+ + 0.0001 Lysophosphatidylcholine pool, average acyl composition in the cytoplasm. Phospholipase hydrolysis of pooled phosphatidylcholine, encoded by Pla2g5.
- H2O + 0.0001 Phosphatidylcholine + 1.96421e-05 prot_Q9QZT4 -> 0.0001 Total fatty acid + H+ + 0.0001 Lysophosphatidylcholine pool, average acyl composition in the cytoplasm. Phospholipase hydrolysis of pooled phosphatidylcholine, encoded by Pla2g2f.
- H2O + 0.0001 Phosphatidylcholine + 9.20183e-05 prot_P0C871 -> 0.0001 Total fatty acid + H+ + 0.0001 Lysophosphatidylcholine pool, average acyl composition in the cytoplasm. Phospholipase hydrolysis of pooled phosphatidylcholine, encoded by Pla2g4b.
- H2O + 0.0001 Phosphatidylcholine + 0.0001042 prot_Q50L42 -> 0.0001 Total fatty acid + H+ + 0.0001 Lysophosphatidylcholine pool, average acyl composition in the cytoplasm. Phospholipase hydrolysis of pooled phosphatidylcholine, encoded by Pla2g4e.
- 0.0001 Phosphatidylcholine [cytoplasm] -> 0.0001 Phosphatidylcholine [endoplasmic_reticulum]. Phosphatidylcholine scramblase, no gene assigned.
- 0.0001 Phosphatidylcholine [endoplasmic_reticulum] -> 0.0001 Phosphatidylcholine [cytoplasm]. Phosphatidylcholine scramblase (reversible), no gene assigned.
- H+ + NADPH + Oxygen + Octadecanoyl-ACP (n-C18:0ACP) + 0.912804 prot_standard -> 2 H2O + NADP+ + Cis-octadec-11-enoyl-[acyl-carrier protein] (n-C18:1) in the cytoplasm. octadecanoyl-[acp] oxidoreductase, no gene assigned.
- H2O + Cis-octadec-11-enoyl-[acyl-carrier protein] (n-C18:1) + 0.912804 prot_standard -> Acyl carrier protein + H+ + Octadecenoate (N-C18:1) in the cytoplasm. Fatty-acyl-ACP hydrolase, Octadecenoate (EC 3.1.2.14), no gene assigned.
- NAD+ + Octadecanoyl-ACP (n-C18:0ACP) + 0.912804 prot_standard -> H+ + NADH + Trans-octadec-2-enoyl-[acyl-carrier protein] in the cytoplasm. octadecanoyl-[acp] reductase (reversible) (EC 1.3.1.9), no gene assigned.
- H2O + Palmitoyl-ACP (n-C16:0ACP) + 0.137239 prot_A0A0U1RNJ1 -> Acyl carrier protein + H+ + Hexadecanoate (N-C16:0) in the cytoplasm. hexadecanoyl-[acyl-carrier protein] hydrolase, encoded by Fasn.
- NADP+ + Palmitoyl-ACP (n-C16:0ACP) + 0.137239 prot_A0A0U1RNJ1 -> H+ + NADPH + Trans-Hexadec-2-enoyl-[acyl-carrier protein] in the cytoplasm. hexadecanoyl-[acp]:NADP+ trans-2-oxidoreductase (reversible), encoded by Fasn.
- H+ + NADPH + 0.251741 prot_A2A845 + Trans-Hexadec-2-enoyl-[acyl-carrier protein] -> NADP+ + Palmitoyl-ACP (n-C16:0ACP) in the cytoplasm. hexadecanoyl-[acp]:NADP+ trans-2-oxidoreductase, encoded by Mecr.
- NADP+ + Palmitoyl-ACP (n-C16:0ACP) + 0.77893 prot_A2A845 -> H+ + NADPH + Trans-Hexadec-2-enoyl-[acyl-carrier protein] in the cytoplasm. hexadecanoyl-[acp]:NADP+ trans-2-oxidoreductase (reversible), encoded by Mecr.
- Myristoyl-ACP (n-C14:0ACP) + NAD+ + 0.137239 prot_A0A0U1RNJ1 -> H+ + NADH + Trans-Tetradec-2-enoyl-[acyl-carrier protein] in the cytoplasm. Tetradecanoyl-[acp] synthesis (reversible), encoded by Fasn.
- H+ + NADH + 0.0133268 prot_A2A845 + Trans-Tetradec-2-enoyl-[acyl-carrier protein] -> Myristoyl-ACP (n-C14:0ACP) + NAD+ in the cytoplasm. Tetradecanoyl-[acp] synthesis, encoded by Mecr.
- Myristoyl-ACP (n-C14:0ACP) + NAD+ + 0.634345 prot_A2A845 -> H+ + NADH + Trans-Tetradec-2-enoyl-[acyl-carrier protein] in the cytoplasm. Tetradecanoyl-[acp] synthesis (reversible), encoded by Mecr.
- H2O + Myristoyl-ACP (n-C14:0ACP) + 0.137239 prot_A0A0U1RNJ1 -> Acyl carrier protein + H+ + Tetradecanoic Acid in the cytoplasm. tetradecanoyl-[acyl-carrier protein] hydrolase, encoded by Fasn.
- Dodecanoyl-ACP (n-C12:0ACP) + NADP+ + 0.137239 prot_A0A0U1RNJ1 -> H+ + NADPH + Trans-Dodec-2-enoyl-[acyl-carrier protein] in the cytoplasm. Enoyl-[acyl-carrier-protein] reductase (NADPH) (n-C12:0) (reversible), encoded by Fasn.
- H+ + NADPH + 0.251741 prot_A2A845 + Trans-Dodec-2-enoyl-[acyl-carrier protein] -> Dodecanoyl-ACP (n-C12:0ACP) + NADP+ in the cytoplasm. Enoyl-[acyl-carrier-protein] reductase (NADPH) (n-C12:0), encoded by Mecr.
- Dodecanoyl-ACP (n-C12:0ACP) + NADP+ + 0.77893 prot_A2A845 -> H+ + NADPH + Trans-Dodec-2-enoyl-[acyl-carrier protein] in the cytoplasm. Enoyl-[acyl-carrier-protein] reductase (NADPH) (n-C12:0) (reversible), encoded by Mecr.
- Dodecanoyl-ACP (n-C12:0ACP) + H2O -> Acyl carrier protein + Dodecanoic Acid + H+ in the cytoplasm. Fatty-acyl-ACP hydrolase (EC 3.1.2.21), encoded by Olah.
- Decanoyl-ACP (n-C10:0ACP) + NAD+ + 0.137239 prot_A0A0U1RNJ1 -> H+ + NADH + Trans-Dec-2-enoyl-[acyl-carrier protein] in the cytoplasm. Decanoyl acyl carrier proteinmalonyl CoA C acyltransferase (reversible), encoded by Fasn.
- H+ + NADH + 0.0133268 prot_A2A845 + Trans-Dec-2-enoyl-[acyl-carrier protein] -> Decanoyl-ACP (n-C10:0ACP) + NAD+ in the cytoplasm. Decanoyl acyl carrier proteinmalonyl CoA C acyltransferase, encoded by Mecr.
- Decanoyl-ACP (n-C10:0ACP) + NAD+ + 0.634345 prot_A2A845 -> H+ + NADH + Trans-Dec-2-enoyl-[acyl-carrier protein] in the cytoplasm. Decanoyl acyl carrier proteinmalonyl CoA C acyltransferase (reversible), encoded by Mecr.
- Decanoyl-ACP (n-C10:0ACP) + H2O -> Acyl carrier protein + Decanoate (N-C10:0) + H+ in the cytoplasm. Fatty-acyl-ACP hydrolase (EC 3.1.2.21), encoded by Olah.
- prot_pool -> prot_A0A068BGR9 in the cytoplasm. usage_prot_A0A068BGR9, encoded by Ndufa7.
- prot_pool -> prot_A0A077S9Z4 in the cytoplasm. usage_prot_A0A077S9Z4, encoded by Lyzl1.